One subsystem of HT29 (SysBioChalmers/EnzymeConstrained_humanModels), a genome-scale metabolic model of Homo sapiens: 13 reactions and 9 genes.

1. Medium-Chain Acyl Coenzyme A Dehydrogenase, EC 1.3.8.7, 1.3.8.8
   4(R),8-dimethyl-nonanoyl-CoA + FAD -> 4(R),8-dimethyl-trans-2-nonenoyl-CoA + FADH2  (mitochondria)
   Genes: ACADM
   Evidence: PMID 10407780, 9819701, 9469587

2. HMR_3523, EC 4.2.1.17
   4(R),8-dimethyl-trans-2-nonenoyl-CoA + H2O -> 3(S)-hydroxy-4(R),8-dimethyl-nonanoyl-CoA  (mitochondria)
   Genes: HADHA and EHHADH and ECHS1
   Evidence: PMID 10407780, 9819701, 9469587

3. HMR_3524, EC 1.1.1.35, 1.1.1.211
   3(S)-hydroxy-4(R),8-dimethyl-nonanoyl-CoA + NAD+ -> 3-oxo-4(R),8-dimethyl-nonanoyl-CoA + H+ + NADH  (mitochondria)
   Genes: HSD17B10 and HADHA and HADH
   Evidence: PMID 10407780, 9819701, 9469587

4. HMR_3525, EC 2.3.1.16, 1.1.1.211
   3-oxo-4(R),8-dimethyl-nonanoyl-CoA + CoA -> 2(R),6-dimethyl-heptanoyl-CoA + acetyl-CoA  (mitochondria)
   Genes: HADHA and HADHB and ACAA2
   Evidence: PMID 10407780, 9819701, 9469587

5. HMR_3526, EC 5.1.99.4
   2(R),6-dimethyl-heptanoyl-CoA -> 2(S),6-dimethyl-heptanoyl-CoA  (mitochondria)
   Genes: AMACR
   Evidence: PMID 10407780, 9819701, 9469587

6. HMR_3527, EC 1.3.8.7, 1.3.8.8
   2(S),6-dimethyl-heptanoyl-CoA + FAD -> 2,6-dimethyl-trans-2-heptenoyl-CoA + FADH2  (mitochondria)
   Genes: ACADM
   Evidence: PMID 10407780, 9819701, 9469587

7. HMR_3528, EC 4.2.1.17
   2,6-dimethyl-trans-2-heptenoyl-CoA + H2O -> 3(S)-hydroxy-2(S),6-dimethyl-heptanoyl-CoA  (mitochondria)
   Genes: HADHA and EHHADH and ECHS1
   Evidence: PMID 9469587, 10407780, 9819701

8. HMR_3529, EC 1.1.1.35, 1.1.1.211
   3(S)-hydroxy-2(S),6-dimethyl-heptanoyl-CoA + NAD+ -> 3-oxo-(2S)-methylisocapryloyl-CoA + H+ + NADH  (mitochondria)
   Genes: HSD17B10 and HADHA and HADH
   Evidence: PMID 10407780, 9819701, 9469587

9. HMR_3530, EC 2.3.1.16, 1.1.1.211
   3-oxo-(2S)-methylisocapryloyl-CoA + CoA -> 4-methyl-pentanoyl-CoA + propanoyl-CoA  (mitochondria)
   Genes: HADHA and HADHB and ACAA2
   Evidence: PMID 10407780, 9819701, 9469587

10. HMR_3531, EC 1.3.8.7, 1.3.8.8
   4-methyl-pentanoyl-CoA + FAD -> 4-methyl-trans-2-pentenoyl-CoA + FADH2  (mitochondria)
   Genes: ACADM
   Evidence: PMID 9469587, 9819701, 10407780

11. HMR_3532, EC 4.2.1.17
   4-methyl-trans-2-pentenoyl-CoA + H2O -> 3(S)-hydroxy-4-methyl-pentanoyl-CoA  (mitochondria)
   Genes: HADHA and EHHADH and ECHS1
   Evidence: PMID 10407780, 9819701, 9469587

12. HMR_3533, EC 1.1.1.35, 1.1.1.211
   3(S)-hydroxy-4-methyl-pentanoyl-CoA + NAD+ -> 3-oxo-4-methyl-pentanoyl-CoA + H+ + NADH  (mitochondria)
   Genes: HSD17B10 and HADHA and HADH
   Evidence: PMID 10407780, 9819701, 9469587

13. HMR_3534, EC 2.3.1.16, 1.1.1.211
   3-oxo-4-methyl-pentanoyl-CoA + CoA -> acetyl-CoA + isobutyryl-CoA  (mitochondria)
   Genes: HADHA and HADHB and ACAA2
   Evidence: PMID 10407780, 9819701, 9469587

Genes: ACADM, HADHA, EHHADH, ECHS1, HSD17B10, HADH, HADHB, ACAA2, AMACR

Subsystem: Beta oxidation of branched-chain fatty acids (mitochondrial)